Path2Models BMID000000141752: Aflatoxin biosynthesis
Organism: Propionibacterium acnes TypeIA2 P.acn17
1 reaction and 1 gene.
The model assigns no subsystems; reactions are grouped by the KEGG pathway of their KEGG reaction, so a group may be only a fragment of its pathway. Arrows are two-way because the pipeline did not curate directions.

reaction | equation | compartment | EC | gene rule | PMID
Acetyl-CoA:carbon-dioxide ligase (ADP-forming) | H(+) + malonyl-CoA(5-) + ADP + phosphate <=> acetyl-CoA(4-) + ATP + bicarbonate | intracellular | 6.4.1.2 | TIA2EST22_08440 | -